Flavonoid biosynthesis in Achromobacter
Subsystem of Bordetella_SEED_model (cristalzucsd/Achromobacter_xylosoxidans), a genome-scale metabolic model of Achromobacter. It holds 7 reactions and 2 genes.
The model file names no subsystems; reactions are grouped by the subsystem or pathway that their identifiers have in BiGG, VMH, KEGG or MetaCyc, so a group may be only a fragment of its pathway.

reaction | equation | compartment | EC | gene rule | PMID
rxn07822_c0: flavonoid,NADPH:oxygen oxidoreductase (3'-hydroxylating) | NADPH + O2 + H+ + Garbanzol <=> H2O + NADP + Fustin | cytosol_0 | 1.14.13.21 | fig|222.273.peg.568 | -
rxn02239_c0: flavonoid,NADPH:oxygen oxidoreductase (3'-hydroxylating) | NADPH + O2 + H+ + Aromadendrin <=> H2O + NADP + Taxifolin | cytosol_0 | 1.14.13.21, 1.14.13.88 | fig|222.273.peg.568 | -
rxn07792_c0: flavonoid,NADPH:oxygen oxidoreductase (3'-hydroxylating) | NADPH + O2 + H+ + Liquiritigenin <=> H2O + NADP + Butin | cytosol_0 | 1.14.13.21 | fig|222.273.peg.568 | -
rxn07219_c0: malonyl-CoA:4-coumaroyl-CoA malonyltransferase (cyclizing, reducing) | NADPH + 4 H+ + 3 Malonyl-CoA + 4-Coumaroyl-CoA <=> H2O + NADP + 4 CoA + 3 CO2 + Isoliquiritigenin | cytosol_0 | 1.3.1.-, 2.3.1.170, 2.3.1.74 | fig|222.273.peg.3978 | -
rxn01765_c0: flavonoid,NADPH:oxygen oxidoreductase (3'-hydroxylating) | NADPH + O2 + H+ + Naringenin <=> H2O + NADP + Eriodictyol | cytosol_0 | 1.14.13.21, 1.14.13.88 | fig|222.273.peg.568 | -
rxn04392_c0: flavonoid,NADPH:oxygen oxidoreductase (3'-hydroxylating) | NADPH + O2 + H+ + Apigenin <=> H2O + NADP + Luteolin | cytosol_0 | 1.14.13.21 | fig|222.273.peg.568 | -
rxn04393_c0: flavonoid,NADPH:oxygen oxidoreductase (3'-hydroxylating) | NADPH + O2 + Luteolin <=> H2O + NADP + Quercetin | cytosol_0 | 1.14.13.21 | fig|222.273.peg.568 | -